One subsystem of SRR9274653.asm1 (Gibbons-Lab/2021_microbiome_course_data), a genome-scale metabolic model of an organism or community that the file does not name: 5 reactions and 3 genes.
The model file names no subsystems; reactions are grouped by the subsystem or pathway that their identifiers have in BiGG, VMH, KEGG or MetaCyc, so a group may be only a fragment of its pathway.

reaction | equation | compartment | EC | gene rule | PMID
A6PAG2 | ATP + Beta D-Galactose -> ADP + D-Galactose 6-phosphate + H+ | cytosol | - | - | -
ABFPT2 | ATP + Beta-D-fructose -> ADP + D-Fructose 6-phosphate + H+ | cytosol | - | - | -
D Fructose 1 phosphate D glyceraldehyde 3 phosphate lyase | D-Fructose 1-phosphate <-> Dihydroxyacetone phosphate + D-Glyceraldehyde | cytosol | 4.1.2.13 | k141_0_73 | -
Mannose 1 phosphate guanylyltransferase | GTP + H+ + D-Mannose 1-phosphate -> GDP-D-mannose + Diphosphate | cytosol | 2.7.7.13 | k141_30_100 | -
D sorbitol dehydrogenase  D fructose producing | Nicotinamide adenine dinucleotide + D-Sorbitol -> D-Fructose + H+ + Nicotinamide adenine dinucleotide - reduced | cytosol | 1.1.1.14, 1.1.1.15 | k141_8_19 | -

Genes: k141_0_73, k141_30_100, k141_8_19

Subsystem: Fructose and mannose metabolism